AGORA2 Staphylococcus aureus VH221: Heme synthesis
Organism: Staphylococcus aureus VH221
10 reactions and 10 genes.

- L-Glutamate 1-semialdehyde <=> 5-Amino-4-oxopentanoate in the cytosol. glutamate-1-semialdehyde aminotransferase (EC 5.4.3.8), encoded by G351_RS0100625 or G351_RS0111460.
- 2 5-Amino-4-oxopentanoate => 2 H2O + H+ + Porphobilinogen in the cytosol. Porphobilinogen Synthase (EC 4.2.1.24), encoded by G351_RS0100620.
- H2O + 4 Porphobilinogen => Hydroxymethylbilane + 4 Ammonium in the cytosol. Hydroxymethylbilane Synthase (EC 2.5.1.61, 4.3.1.8), encoded by G351_RS0100610.
- Hydroxymethylbilane => H2O + Uroporphyrinogen III in the cytosol. Uroporphyrinogen-Iii Synthase (EC 4.2.1.75), encoded by G351_RS0100615.
- 4 H+ + Uroporphyrinogen III => 4 CO2 + Coproporphyrinogen III in the cytosol. Uroporphyrinogen Decarboxylase (Uroporphyrinogen Iii) (EC 4.1.1.37), encoded by G351_RS0111890.
- Coproporphyrinogen III + 2 H+ + O2 => 2 CO2 + 2 H2O + Protoporphyrinogen IX in the cytosol. Coproporphyrinogen Oxidase (O2 Required) (EC 1.3.3.3), encoded by G351_RS0103180.
- 3 O2 + 2 Protoporphyrinogen IX => 6 H2O + 2 Protoporphyrin in the cytosol. protoporphyrin hydrolase (EC 1.3.3.4), encoded by G351_RS0111900.
- Fe2+ + Protoporphyrin => 2 H+ + Protoheme in the cytosol. Ferrochelatase, Cytosol, encoded by G351_RS0111895.
- Farnesyl diphosphate + H2O + Protoheme => Heme O + Diphosphate in the cytosol. Heme O synthase (EC 2.5.1.-), encoded by G351_RS0109225.
- UroporphyrinogenI + 4 H+ => 4 CO2 + Coproporphyrinogen I in the cytosol. uroporphyrinogen decarboxylase (uroporphyrinogen I) (EC 4.1.1.37), encoded by G351_RS0111890.